Prostaglandin biosynthesis in Homo sapiens
Subsystem of blankName (saracardoso/Metabolic_Models), a genome-scale metabolic model of Homo sapiens. It holds 61 reactions and 39 genes.

1. MAR01305, EC 1.14.99.1
   arachidonate + 2 O2 -> prostaglandin G2  (endoplasmic reticulum)
   Genes: PTGS2 or PTGS1
   Evidence: PMID 4521806, 4776443 Closed in the default model.

2. MAR01307, EC 1.14.99.1
   2 H+ + prostaglandin G2 -> H2O + prostaglandin H2  (endoplasmic reticulum)
   Genes: PTGS2 or PTGS1
   Evidence: PMID 4514999 Closed in the default model.

3. MAR01308, EC 5.3.99.4
   prostaglandin H2 -> prostaglandin I2  (endoplasmic reticulum)
   Genes: PTGIS
   Evidence: PMID 15115769 Closed in the default model.

4. MAR01313, EC 5.3.99.5
   prostaglandin H2 -> thromboxane A2  (endoplasmic reticulum)
   Genes: TBXAS1
   Evidence: PMID 7925341, 11465543 Closed in the default model.

5. MAR01315
   H2O + thromboxane A2 -> thromboxane B2  (endoplasmic reticulum) Closed in the default model.

6. MAR01310
   6-oxo-prostaglandin F1alpha -> H2O + prostaglandin I2  (endoplasmic reticulum)
   Evidence: PMID 10534257 Closed in the default model.

7. NAD Dependent 11-Hydroxythromboxane B2 Dehydrogenase
   11-dehydro-thromboxane B2 + H+ + NADH <-> NAD+ + thromboxane B2  (cytosol)

8. MAR01319
   6-oxo-prostaglandin E1 + H+ + NADH <-> 6-oxo-prostaglandin F1alpha + NAD+  (cytosol)

9. MAR01318
   6-oxo-prostaglandin F1alpha -> H2O + prostaglandin I2  (cytosol) Closed in the default model.

10. MAR01320
   6-oxo-prostaglandin F1alpha + 2 H+ + 2 NADH <-> H2O + 2 NAD+ + prostaglandin F1alpha  (cytosol)

11. MAR01321, EC 4.2.1.-
   H2O + prostaglandin A2 -> prostaglandin E2  (cytosol)
   Genes: RPP14 or SCARF2
   Evidence: PMID 10200320, 234423 Closed in the default model.

12. MAR01324
   H2O + prostaglandin B2 <-> prostaglandin E2  (cytosol)
   Evidence: PMID 11447235

13. MAR01341, EC 3.1.-.-
   H2O + prostaglandin-PGE2-glyceryl ester <-> glycerol + H+ + prostaglandin E2  (cytosol)
   Evidence: PMID 11447235

14. MAR01342, EC 3.1.-.-
   H2O + prostaglandin-PGE2-1-glyceryl ester <-> glycerol + H+ + prostaglandin E2  (cytosol)
   Evidence: PMID 11447235

15. MAR01343, EC 3.1.-.-
   H2O + prostaglandin-PGE2-3-glyceryl ester <-> glycerol + H+ + prostaglandin E2  (cytosol)
   Evidence: PMID 11447235

16. MAR01322, EC 5.3.-.-
   prostaglandin A2 -> prostaglandin C2  (cytosol)
   Evidence: PMID 234423 Closed in the default model.

17. MAR01323, EC 5.3.3.9
   prostaglandin B2 -> prostaglandin C2  (cytosol)
   Evidence: PMID 234423 Closed in the default model.

18. MAR01328
   15-keto-prostaglandin F2alpha + H+ + NADH <-> NAD+ + prostaglandin F2alpha  (cytosol)

19. MAR01325, EC 1.1.1.188
   NAD+ + prostaglandin F2alpha -> H+ + NADH + prostaglandin H2  (cytosol)
   Genes: AKR1C3 Closed in the default model.

20. MAR01312, EC 5.3.99.3
   prostaglandin H2 -> prostaglandin E2  (cytosol)
   Genes: PTGES3 or PTGES2 or PTGES
   Evidence: PMID 10922363 Closed in the default model.

21. MAR01330, EC 5.3.99.2
   prostaglandin H2 -> prostaglandin D2  (cytosol)
   Genes: PTGDS or HPGDS Closed in the default model.

22. MAR01329, EC 1.1.1.188
   H+ + NADPH + prostaglandin D2 <-> NADP+ + prostaglandin F2alpha  (cytosol)
   Genes: AKR1C3

23. MAR01326, EC 1.1.1.188
   NADP+ + prostaglandin F2alpha -> H+ + NADPH + prostaglandin H2  (cytosol)
   Genes: AKR1C3
   Evidence: PMID 12543809, 7948008

24. MAR01339, EC 5.3.99.5
   12(S)-HHT + H+ + malonic-dialdehyde <-> prostaglandin H2  (cytosol)
   Genes: TBXAS1
   Evidence: PMID 6812567, 6440597, 11097184, 6440597

25. MAR01327, EC 1.1.1.184, 1.1.1.189
   NADP+ + prostaglandin F2alpha -> H+ + NADPH + prostaglandin E2  (cytosol)
   Genes: DHRS4 or CBR1 or CBR3 or AKR1C3 Closed in the default model.

26. MAR01332
   H2O + prostaglandin J2 <-> prostaglandin D2  (cytosol)
   Evidence: PMID 9755286, 10200320, 10200320, 11786541, 8521498, 8521498, 11786541

27. MAR01334
   15-deoxy-PGD2 + H2O <-> prostaglandin D2  (cytosol)
   Evidence: PMID 8521498, 11786541

28. MAR01336
   15-dehydro-prostaglandin D2 + H+ + NADPH <-> NADP+ + prostaglandin D2  (cytosol)

29. MAR01338
   15-deoxy-delta-12,14-PGD2 + H2O <-> prostaglandin D2  (cytosol)

30. MAR01383
   9-deoxy-delta12-PGD2 + H2O <-> 2 H+ + prostaglandin D2  (cytosol)
   Evidence: PMID 9755286

31. MAR01333
   H2O + prostaglandin J2 <-> prostaglandin D2  (endoplasmic reticulum)
   Evidence: PMID 9755286, 10200320, 10200320, 11786541, 8521498, 8521498, 11786541

32. MAR01335
   delta-12-prostaglandin J2 + H2O -> prostaglandin D2  (endoplasmic reticulum)
   Evidence: PMID 9755286 Closed in the default model.

33. MAR01337
   13,14-dihydro-15-keto-PGD2 <-> 15-dehydro-prostaglandin D2 + 2 H+  (cytosol)

34. MAR01344, EC 1.1.1.141
   15-oxo-prostaglandin E2-glyceryl ester + H+ + NADPH <-> NADP+ + prostaglandin-PGE2-glyceryl ester  (cytosol)
   Genes: HPGD

35. MAR01345
   H2O + prostaglandin-PGB2-glyceryl ester <-> prostaglandin-PGE2-glyceryl ester  (cytosol)
   Evidence: PMID 11447235

36. MAR01347, EC 3.5.1.99
   2-arachidonoylglycerol + H2O -> arachidonate + glycerol + H+  (cytosol)
   Genes: FAAH
   Evidence: PMID 12023533, 11585048 Closed in the default model.

37. MAR01346, EC 3.5.1.99
   arachidonate + ethanolamine -> anandamide + H2O  (cytosol)
   Genes: FAAH
   Evidence: PMID 11585048, 12023533, 12060782, 11585048

38. MAR01364
   arachidonate + O2- -> 12-peroxy-(5Z,8Z,10E,14Z)-eicosatetraenoate + H+  (cytosol)
   Evidence: PMID 2123555 Closed in the default model.

39. MAR01365
   12-peroxy-(5Z,8Z,10E,14Z)-eicosatetraenoate + ascorbate + O2 -> 11,15-cyclo-12,14-cycloperoxy-8-hydroperoxy-(5Z,9E)-eicosadienoate + monodehydroascorbate  (cytosol)
   Evidence: PMID 2123555

40. MAR01366
   11,15-cyclo-12,14-cycloperoxy-8-hydroperoxy-(5Z,9E)-eicosadienoate + 4 H+ <-> 11,15-cyclo-8,12,14-trihydroxy-(5Z,9E)-eicosadienoic acid + H2O  (cytosol)
   Evidence: PMID 2123555

41. MAR01350, EC 1.14.99.1
   2-arachidonoylglycerol + O2 -> 12-hydroperoxyeicosatetraenoate-glyceryl-ester  (cytosol)
   Genes: PTGS2 or PTGS1
   Evidence: PMID 12244105

42. MAR01370, EC 2.5.1.18
   GSH + prostaglandin A2 <-> S-(PGA2)-glutathione  (cytosol)
   Genes: MGST1 or GSTO2 or GSTP1 or MGST2 or GSTT2 or GSTZ1 or GSTT2B or GSTM1 or GSTM5 or GSTM3 or MGST3 or PTGES or GSTO1 or HPGDS or GSTM4 or GSTA4 or GSTA3 or GSTA5 or GSTK1 or GSTM2 or GSTA1 or GSTA2
   Evidence: PMID 9755286

43. MAR01374
   15-deoxy-delta-12,14-PGJ2 + H2O <-> delta-12-prostaglandin J2  (cytosol)

44. MAR01373
   delta-12-prostaglandin J2 <-> prostaglandin J2  (cytosol)

45. MAR01367, EC 1.1.1.188, 2.5.1.18
   GSH + prostaglandin J2 <-> S-(PGJ2)-glutathione  (cytosol)
   Genes: MGST1 or GSTO2 or GSTP1 or MGST2 or GSTT2 or GSTZ1 or GSTT2B or GSTM1 or GSTM5 or GSTM3 or MGST3 or PTGES or GSTO1 or HPGDS or GSTM4 or GSTA4 or GSTA3 or GSTA5 or AKR1C3 or GSTK1 or GSTM2 or GSTA1 or GSTA2
   Evidence: PMID 9755286, 9755286

46. MAR01379, EC 2.5.1.18
   delta-12-prostaglandin J2 + GSH <-> S-(9-deoxy-delta9,12-PGD2)-glutathione  (cytosol)
   Genes: MGST1 or GSTO2 or GSTP1 or MGST2 or GSTT2 or GSTZ1 or GSTT2B or GSTM1 or GSTM5 or GSTM3 or MGST3 or PTGES or GSTO1 or HPGDS or GSTM4 or GSTA4 or GSTA3 or GSTA5 or GSTK1 or GSTM2 or GSTA1 or GSTA2
   Evidence: PMID 9755286

47. MAR01382, EC 1.1.1.188
   H+ + NADPH + S-(9-deoxy-delta9,12-PGD2)-glutathione <-> NADP+ + S-(11-OH-9-deoxy-delta9,12-PGD2)-glutathione  (cytosol)
   Genes: AKR1C3
   Evidence: PMID 9755286

48. MAR01375
   15-deoxy-prostaglandin J2 + H2O -> prostaglandin J2  (cytosol)
   Evidence: PMID 10200320, 8521498, 11786541 Closed in the default model.

49. MAR01376
   15-deoxy-prostaglandin J2 + H2O -> delta-12-prostaglandin J2  (cytosol)
   Evidence: PMID 11786541, 8521498, 11786541, 8521498 Closed in the default model.

50. MAR01384, EC 2.5.1.18
   9-deoxy-delta12-PGD2 + GSH <-> S-(9-deoxy-delta12-PGD2)-glutathione  (cytosol)
   Genes: MGST1 or GSTO2 or GSTP1 or MGST2 or GSTT2 or GSTZ1 or GSTT2B or GSTM1 or GSTM5 or GSTM3 or MGST3 or PTGES or GSTO1 or HPGDS or GSTM4 or GSTA4 or GSTA3 or GSTA5 or GSTK1 or GSTM2 or GSTA1 or GSTA2
   Evidence: PMID 9755286

51. MAR01387, EC 1.1.1.188
   H+ + NADPH + S-(9-deoxy-delta12-PGD2)-glutathione <-> NADP+ + S-(11-hydroxy-9-deoxy-delta12-PGD2)-glutathione  (cytosol)
   Genes: AKR1C3
   Evidence: PMID 9755286

52. MAR01388, EC 1.13.11.33
   dihomo-gamma-linolenate + O2 -> 15-HpETrE  (cytosol)
   Genes: ALOX15 or ALOX15B

53. MAR01389
   15(S)-HETrE + H2O <-> 15-HpETrE + 2 H+  (cytosol)
   Evidence: PMID 10617998, 1329675

54. MAR01390, EC 1.14.99.1
   dihomo-gamma-linolenate + 2 O2 -> prostaglandin G1  (cytosol)
   Genes: PTGS2 or PTGS1
   Evidence: PMID 9115911, 9732298 Closed in the default model.

55. MAR01391, EC 1.14.99.1
   dihomo-gamma-linolenate + 2 O2 -> prostaglandin G1  (endoplasmic reticulum)
   Genes: PTGS2 or PTGS1
   Evidence: PMID 9115911, 9732298

56. MAR01393, EC 1.14.99.1
   2 H+ + prostaglandin G1 <-> H2O + prostaglandin H1  (endoplasmic reticulum)
   Genes: PTGS2 or PTGS1

57. MAR01395, EC 4.2.1.-
   H2O + prostaglandin A1 -> prostaglandin E1  (cytosol)
   Genes: RPP14 or SCARF2
   Evidence: PMID 234423 Closed in the default model.

58. MAR01394, EC 5.3.99.3
   prostaglandin E1 -> prostaglandin H1  (cytosol)
   Genes: PTGES3 or PTGES2 or PTGES
   Evidence: PMID 9732298, 9115911 Closed in the default model.

59. MAR01398, EC 2.5.1.18
   GSH + prostaglandin A1 <-> S-(PGA1)-glutathione  (cytosol)
   Genes: MGST1 or GSTO2 or GSTP1 or MGST2 or GSTT2 or GSTZ1 or GSTT2B or GSTM1 or GSTM5 or GSTM3 or MGST3 or PTGES or GSTO1 or HPGDS or GSTM4 or GSTA4 or GSTA3 or GSTA5 or GSTK1 or GSTM2 or GSTA1 or GSTA2
   Evidence: PMID 9755286

60. MAR01401, EC 5.3.3.9
   prostaglandin A1 -> prostaglandin C1  (cytosol)
   Evidence: PMID 234423 Closed in the default model.

61. MAR01402, EC 5.3.3.9
   prostaglandin B1 -> prostaglandin C1  (cytosol)
   Evidence: PMID 234423 Closed in the default model.

Genes: PTGS2, PTGS1, PTGIS, PTGES3, PTGES2, PTGES, TBXAS1, RPP14, SCARF2, AKR1C3, DHRS4, CBR1, CBR3, PTGDS, HPGDS, HPGD, FAAH, MGST1, GSTO2, GSTP1, MGST2, GSTT2, GSTZ1, GSTT2B, GSTM1, GSTM5, GSTM3, MGST3, GSTO1, GSTM4, GSTA4, GSTA3, GSTA5, GSTK1, GSTM2, GSTA1, GSTA2, ALOX15, ALOX15B